# Metabolic pathways - Brucella abortus bv. 2 86/8/59 (part 1 of 8)
KEGG pathway babo01100
Organism: Brucella abortus bv. 2 86/8/59 (Prokaryotes > Bacteria > Alphaproteobacteria > Brucella)
Genes are placed on KEGG's reference pathway by orthology. The organism may not use every step.
Class: Pathway map

## Fatty acid biosynthesis, elongation (module M00083, complete in this genome)
1. Acetyl-[acyl-carrier protein] + Malonyl-[acyl-carrier protein] <=> Acetoacetyl-[acp]. Acetyl-[acyl-carrier protein] + Malonyl-[acyl-carrier protein] <=> Acetoacetyl-[acp] + CO2 + Acyl-carrier protein (R04355, EC 2.3.1.179, 2.3.1.41). Catalysed by 3-oxoacyl-[acyl-carrier-protein] synthase I: DK55_9; 3-oxoacyl-[acyl-carrier-protein] synthase II: fabF (DK55_493), DK55_865, DK55_866.
2. Acetoacetyl-[acp] <=> (3R)-3-Hydroxybutanoyl-[acyl-carrier protein]. (3R)-3-Hydroxybutanoyl-[acyl-carrier protein] + NADP+ <=> Acetoacetyl-[acp] + NADPH + H+ (R04533, EC 1.1.1.100). Catalysed by 3-oxoacyl-[acyl-carrier protein] reductase: DK55_2448, DK55_2782, DK55_2919, DK55_3139, fabG (DK55_491).
3. (3R)-3-Hydroxybutanoyl-[acyl-carrier protein] <=> But-2-enoyl-[acyl-carrier protein]. (3R)-3-Hydroxybutanoyl-[acyl-carrier protein] <=> But-2-enoyl-[acyl-carrier protein] + H2O (R04428, EC 4.2.1.59). Catalysed by 3-hydroxyacyl-[acyl-carrier protein] dehydratase / trans-2-decenoyl-[acyl-carrier protein] isomerase: fabA (DK55_10); 3-hydroxyacyl-[acyl-carrier-protein] dehydratase: fabZ (DK55_1157).
4. But-2-enoyl-[acyl-carrier protein] <=> Butyryl-[acp]. Butyryl-[acp] + NAD+ <=> But-2-enoyl-[acyl-carrier protein] + NADH + H+ (R04429, EC 1.3.1.9). Catalysed by enoyl-[acyl-carrier protein] reductase I: DK55_456, DK55_8. Alternatively: Butyryl-[acp] + NADP+ <=> But-2-enoyl-[acyl-carrier protein] + NADPH + H+ (R04430, EC 1.3.1.10). Catalysed by enoyl-[acyl-carrier protein] reductase I: DK55_456, DK55_8.
5. Butyryl-[acp] + Malonyl-[acyl-carrier protein] <=> 3-Oxohexanoyl-[acp]. Butyryl-[acp] + Malonyl-[acyl-carrier protein] <=> 3-Oxohexanoyl-[acp] + CO2 + Acyl-carrier protein (R04952, EC 2.3.1.179, 2.3.1.41). Catalysed by 3-oxoacyl-[acyl-carrier-protein] synthase I: DK55_9; 3-oxoacyl-[acyl-carrier-protein] synthase II: fabF, DK55_865, DK55_866.
6. 3-Oxohexanoyl-[acp] <=> (3R)-3-Hydroxyhexanoyl-[acyl-carrier protein]. (3R)-3-Hydroxyhexanoyl-[acyl-carrier protein] + NADP+ <=> 3-Oxohexanoyl-[acp] + NADPH + H+ (R04953, EC 1.1.1.100). Catalysed by 3-oxoacyl-[acyl-carrier protein] reductase: DK55_2448, DK55_2782, DK55_2919, DK55_3139, fabG.
7. (3R)-3-Hydroxyhexanoyl-[acyl-carrier protein] <=> trans-Hex-2-enoyl-[acp]. (3R)-3-Hydroxyhexanoyl-[acyl-carrier protein] <=> trans-Hex-2-enoyl-[acp] + H2O (R04954, EC 4.2.1.59). Catalysed by 3-hydroxyacyl-[acyl-carrier protein] dehydratase / trans-2-decenoyl-[acyl-carrier protein] isomerase: fabA; 3-hydroxyacyl-[acyl-carrier-protein] dehydratase: fabZ.
8. trans-Hex-2-enoyl-[acp] <=> Hexanoyl-[acp]. Hexanoyl-[acp] + NAD+ <=> trans-Hex-2-enoyl-[acp] + NADH + H+ (R04955, EC 1.3.1.9). Catalysed by enoyl-[acyl-carrier protein] reductase I: DK55_456, DK55_8. Alternatively: Hexanoyl-[acp] + NADP+ <=> trans-Hex-2-enoyl-[acp] + NADPH + H+ (R04956, EC 1.3.1.10). Catalysed by enoyl-[acyl-carrier protein] reductase I: DK55_456, DK55_8.
9. Hexanoyl-[acp] + Malonyl-[acyl-carrier protein] <=> 3-Oxooctanoyl-[acp]. Hexanoyl-[acp] + Malonyl-[acyl-carrier protein] <=> 3-Oxooctanoyl-[acp] + CO2 + Acyl-carrier protein (R04957, EC 2.3.1.179, 2.3.1.41). Catalysed by 3-oxoacyl-[acyl-carrier-protein] synthase I: DK55_9; 3-oxoacyl-[acyl-carrier-protein] synthase II: fabF, DK55_865, DK55_866.
10. 3-Oxooctanoyl-[acp] <=> (3R)-3-Hydroxyoctanoyl-[acyl-carrier protein]. (3R)-3-Hydroxyoctanoyl-[acyl-carrier protein] + NADP+ <=> 3-Oxooctanoyl-[acp] + NADPH + H+ (R04536, EC 1.1.1.100). Catalysed by 3-oxoacyl-[acyl-carrier protein] reductase: DK55_2448, DK55_2782, DK55_2919, DK55_3139, fabG.
11. (3R)-3-Hydroxyoctanoyl-[acyl-carrier protein] <=> trans-Oct-2-enoyl-[acp]. (3R)-3-Hydroxyoctanoyl-[acyl-carrier protein] <=> trans-Oct-2-enoyl-[acp] + H2O (R04537, EC 4.2.1.59). Catalysed by 3-hydroxyacyl-[acyl-carrier protein] dehydratase / trans-2-decenoyl-[acyl-carrier protein] isomerase: fabA; 3-hydroxyacyl-[acyl-carrier-protein] dehydratase: fabZ.
12. trans-Oct-2-enoyl-[acp] <=> Octanoyl-[acp]. Octanoyl-[acp] + NAD+ <=> trans-Oct-2-enoyl-[acp] + NADH + H+ (R04958, EC 1.3.1.9). Catalysed by enoyl-[acyl-carrier protein] reductase I: DK55_456, DK55_8. Alternatively: Octanoyl-[acp] + NADP+ <=> trans-Oct-2-enoyl-[acp] + NADPH + H+ (R04959, EC 1.3.1.10). Catalysed by enoyl-[acyl-carrier protein] reductase I: DK55_456, DK55_8.
13. Octanoyl-[acp] + Malonyl-[acyl-carrier protein] <=> 3-Oxodecanoyl-[acp]. Octanoyl-[acp] + Malonyl-[acyl-carrier protein] <=> 3-Oxodecanoyl-[acp] + CO2 + Acyl-carrier protein (R04960, EC 2.3.1.179, 2.3.1.41). Catalysed by 3-oxoacyl-[acyl-carrier-protein] synthase I: DK55_9; 3-oxoacyl-[acyl-carrier-protein] synthase II: fabF, DK55_865, DK55_866.
14. 3-Oxodecanoyl-[acp] <=> (3R)-3-Hydroxydecanoyl-[acyl-carrier protein]. (3R)-3-Hydroxydecanoyl-[acyl-carrier protein] + NADP+ <=> 3-Oxodecanoyl-[acp] + NADPH (R04534, EC 1.1.1.100). Catalysed by 3-oxoacyl-[acyl-carrier protein] reductase: DK55_2448, DK55_2782, DK55_2919, DK55_3139, fabG.
15. (3R)-3-Hydroxydecanoyl-[acyl-carrier protein] <=> trans-Dec-2-enoyl-[acp]. (3R)-3-Hydroxydecanoyl-[acyl-carrier protein] <=> trans-Dec-2-enoyl-[acp] + H2O (R04535, EC 4.2.1.59). Catalysed by 3-hydroxyacyl-[acyl-carrier protein] dehydratase / trans-2-decenoyl-[acyl-carrier protein] isomerase: fabA; 3-hydroxyacyl-[acyl-carrier-protein] dehydratase: fabZ.
16. trans-Dec-2-enoyl-[acp] <=> Decanoyl-[acp]. Decanoyl-[acp] + NAD+ <=> trans-Dec-2-enoyl-[acp] + NADH + H+ (R04961, EC 1.3.1.9). Catalysed by enoyl-[acyl-carrier protein] reductase I: DK55_456, DK55_8. Alternatively: Decanoyl-[acp] + NADP+ <=> trans-Dec-2-enoyl-[acp] + NADPH + H+ (R04962, EC 1.3.1.10). Catalysed by enoyl-[acyl-carrier protein] reductase I: DK55_456, DK55_8.
17. Decanoyl-[acp] + Malonyl-[acyl-carrier protein] <=> 3-Oxododecanoyl-[acp]. Decanoyl-[acp] + Malonyl-[acyl-carrier protein] <=> 3-Oxododecanoyl-[acp] + CO2 + Acyl-carrier protein (R04963, EC 2.3.1.179, 2.3.1.41). Catalysed by 3-oxoacyl-[acyl-carrier-protein] synthase I: DK55_9; 3-oxoacyl-[acyl-carrier-protein] synthase II: fabF, DK55_865, DK55_866.
18. 3-Oxododecanoyl-[acp] <=> (3R)-3-Hydroxydodecanoyl-[acyl-carrier protein]. (3R)-3-Hydroxydodecanoyl-[acyl-carrier protein] + NADP+ <=> 3-Oxododecanoyl-[acp] + NADPH + H+ (R04964, EC 1.1.1.100). Catalysed by 3-oxoacyl-[acyl-carrier protein] reductase: DK55_2448, DK55_2782, DK55_2919, DK55_3139, fabG.
19. (3R)-3-Hydroxydodecanoyl-[acyl-carrier protein] <=> trans-Dodec-2-enoyl-[acp]. (3R)-3-Hydroxydodecanoyl-[acyl-carrier protein] <=> trans-Dodec-2-enoyl-[acp] + H2O (R04965, EC 4.2.1.59). Catalysed by 3-hydroxyacyl-[acyl-carrier protein] dehydratase / trans-2-decenoyl-[acyl-carrier protein] isomerase: fabA; 3-hydroxyacyl-[acyl-carrier-protein] dehydratase: fabZ.
20. trans-Dodec-2-enoyl-[acp] <=> Dodecanoyl-[acyl-carrier protein]. Dodecanoyl-[acyl-carrier protein] + NAD+ <=> trans-Dodec-2-enoyl-[acp] + NADH + H+ (R04724, EC 1.3.1.9). Catalysed by enoyl-[acyl-carrier protein] reductase I: DK55_456, DK55_8. Alternatively: Dodecanoyl-[acyl-carrier protein] + NADP+ <=> trans-Dodec-2-enoyl-[acp] + NADPH + H+ (R04725, EC 1.3.1.10). Catalysed by enoyl-[acyl-carrier protein] reductase I: DK55_456, DK55_8.
21. Dodecanoyl-[acyl-carrier protein] + Malonyl-[acyl-carrier protein] <=> 3-Oxotetradecanoyl-[acp]. Dodecanoyl-[acyl-carrier protein] + Malonyl-[acyl-carrier protein] <=> 3-Oxotetradecanoyl-[acp] + CO2 + Acyl-carrier protein (R04726, EC 2.3.1.179, 2.3.1.41). Catalysed by 3-oxoacyl-[acyl-carrier-protein] synthase I: DK55_9; 3-oxoacyl-[acyl-carrier-protein] synthase II: fabF, DK55_865, DK55_866.
22. 3-Oxotetradecanoyl-[acp] <=> (3R)-3-Hydroxytetradecanoyl-[acyl-carrier protein]. (3R)-3-Hydroxytetradecanoyl-[acyl-carrier protein] + NADP+ <=> 3-Oxotetradecanoyl-[acp] + NADPH + H+ (R04566, EC 1.1.1.100). Catalysed by 3-oxoacyl-[acyl-carrier protein] reductase: DK55_2448, DK55_2782, DK55_2919, DK55_3139, fabG.
23. (3R)-3-Hydroxytetradecanoyl-[acyl-carrier protein] <=> trans-Tetradec-2-enoyl-[acp]. (3R)-3-Hydroxytetradecanoyl-[acyl-carrier protein] <=> trans-Tetradec-2-enoyl-[acp] + H2O (R04568, EC 4.2.1.59). Catalysed by 3-hydroxyacyl-[acyl-carrier protein] dehydratase / trans-2-decenoyl-[acyl-carrier protein] isomerase: fabA; 3-hydroxyacyl-[acyl-carrier-protein] dehydratase: fabZ.
24. trans-Tetradec-2-enoyl-[acp] <=> Tetradecanoyl-[acp]. Tetradecanoyl-[acp] + NAD+ <=> trans-Tetradec-2-enoyl-[acp] + NADH + H+ (R04966, EC 1.3.1.9). Catalysed by enoyl-[acyl-carrier protein] reductase I: DK55_456, DK55_8. Alternatively: Tetradecanoyl-[acp] + NADP+ <=> trans-Tetradec-2-enoyl-[acp] + NADPH + H+ (R04967, EC 1.3.1.10). Catalysed by enoyl-[acyl-carrier protein] reductase I: DK55_456, DK55_8.
25. Tetradecanoyl-[acp] + Malonyl-[acyl-carrier protein] <=> 3-Oxohexadecanoyl-[acp]. Tetradecanoyl-[acp] + Malonyl-[acyl-carrier protein] <=> 3-Oxohexadecanoyl-[acp] + CO2 + Acyl-carrier protein (R04968, EC 2.3.1.179, 2.3.1.41). Catalysed by 3-oxoacyl-[acyl-carrier-protein] synthase I: DK55_9; 3-oxoacyl-[acyl-carrier-protein] synthase II: fabF, DK55_865, DK55_866.
26. 3-Oxohexadecanoyl-[acp] <=> (3R)-3-Hydroxypalmitoyl-[acyl-carrier protein]. (3R)-3-Hydroxypalmitoyl-[acyl-carrier protein] + NADP+ <=> 3-Oxohexadecanoyl-[acp] + NADPH + H+ (R04543, EC 1.1.1.100). Catalysed by 3-oxoacyl-[acyl-carrier protein] reductase: DK55_2448, DK55_2782, DK55_2919, DK55_3139, fabG.
27. (3R)-3-Hydroxypalmitoyl-[acyl-carrier protein] <=> trans-Hexadec-2-enoyl-[acp]. (3R)-3-Hydroxypalmitoyl-[acyl-carrier protein] <=> trans-Hexadec-2-enoyl-[acp] + H2O (R04544, EC 4.2.1.59). Catalysed by 3-hydroxyacyl-[acyl-carrier protein] dehydratase / trans-2-decenoyl-[acyl-carrier protein] isomerase: fabA; 3-hydroxyacyl-[acyl-carrier-protein] dehydratase: fabZ.
28. trans-Hexadec-2-enoyl-[acp] <=> Hexadecanoyl-[acp]. Hexadecanoyl-[acp] + NAD+ <=> trans-Hexadec-2-enoyl-[acp] + NADH + H+ (R04969, EC 1.3.1.9). Catalysed by enoyl-[acyl-carrier protein] reductase I: DK55_456, DK55_8. Alternatively: Hexadecanoyl-[acp] + NADP+ <=> trans-Hexadec-2-enoyl-[acp] + NADPH + H+ (R04970, EC 1.3.1.10). Catalysed by enoyl-[acyl-carrier protein] reductase I: DK55_456, DK55_8.

## Citrate cycle (TCA cycle, Krebs cycle) (module M00009, complete in this genome)
1. Acetyl-CoA + Oxaloacetate <=> Citrate. Citrate + CoA <=> Acetyl-CoA + H2O + Oxaloacetate (R00351, EC 2.3.3.1). Catalysed by citrate synthase: gltA (DK55_1153).
2. Citrate <=> Isocitrate. Citrate <=> cis-Aconitate + H2O (R01325, EC 4.2.1.3). Catalysed by aconitate hydratase: acnA (DK55_111). Then: Isocitrate <=> cis-Aconitate + H2O (R01900, EC 4.2.1.3). Catalysed by aconitate hydratase: acnA. Alternatively: Citrate <=> Isocitrate (R01324, EC 4.2.1.3). Catalysed by aconitate hydratase: acnA.
3. Isocitrate <=> 2-Oxoglutarate. Isocitrate + NADP+ <=> Oxalosuccinate + NADPH + H+ (R01899, EC 1.1.1.42). Catalysed by isocitrate dehydrogenase: DK55_1199. Then: Oxalosuccinate <=> 2-Oxoglutarate + CO2 (R00268, EC 1.1.1.42). Catalysed by isocitrate dehydrogenase: DK55_1199. Alternatively: Isocitrate + NADP+ <=> 2-Oxoglutarate + CO2 + NADPH + H+ (R00267, EC 1.1.1.42). Catalysed by isocitrate dehydrogenase: DK55_1199.
4. 2-Oxoglutarate + Enzyme N6-(lipoyl)lysine => [Dihydrolipoyllysine-residue succinyltransferase] S-succinyldihydrolipoyllysine. 2-Oxoglutarate + Thiamin diphosphate <=> 3-Carboxy-1-hydroxypropyl-ThPP + CO2 (R00621, EC 1.2.4.2). Catalysed by 2-oxoglutarate dehydrogenase E1 component: sucA (DK55_1866). Then: 3-Carboxy-1-hydroxypropyl-ThPP + Enzyme N6-(lipoyl)lysine <=> [Dihydrolipoyllysine-residue succinyltransferase] S-succinyldihydrolipoyllysine + Thiamin diphosphate (R03316, EC 1.2.4.2). Catalysed by 2-oxoglutarate dehydrogenase E1 component: sucA. Alternatively: 2-Oxoglutarate + Enzyme N6-(lipoyl)lysine <=> [Dihydrolipoyllysine-residue succinyltransferase] S-succinyldihydrolipoyllysine + CO2 (R01700, EC 1.2.4.2). Catalysed by 2-oxoglutarate dehydrogenase E1 component: sucA.
5. [Dihydrolipoyllysine-residue succinyltransferase] S-succinyldihydrolipoyllysine => Succinyl-CoA + Enzyme N6-(dihydrolipoyl)lysine. Succinyl-CoA + Enzyme N6-(dihydrolipoyl)lysine <=> CoA + [Dihydrolipoyllysine-residue succinyltransferase] S-succinyldihydrolipoyllysine (R02570, EC 2.3.1.61). Catalysed by 2-oxoglutarate dehydrogenase E2 component (dihydrolipoamide succinyltransferase): sucB (DK55_1865).
6. Enzyme N6-(dihydrolipoyl)lysine <=> Enzyme N6-(lipoyl)lysine. Enzyme N6-(dihydrolipoyl)lysine + NAD+ <=> Enzyme N6-(lipoyl)lysine + NADH + H+ (R07618, EC 1.8.1.4). Catalysed by dihydrolipoyl dehydrogenase: lpdA (DK55_1133), lpdA (DK55_1861), lpdA (DK55_2678).
7. Succinyl-CoA <=> Succinate. ATP + Succinate + CoA <=> ADP + Orthophosphate + Succinyl-CoA (R00405, EC 6.2.1.5). Catalysed by succinyl-CoA synthetase alpha subunit: sucD (DK55_1867); succinyl-CoA synthetase beta subunit: sucC (DK55_1868). Alternatively: Succinyl-CoA + Acetate <=> Acetyl-CoA + Succinate (R10343, EC 2.8.3.18). Catalysed by succinyl-CoA:acetate CoA-transferase: DK55_1061.
8. Succinate <=> Fumarate. Quinone + Succinate <=> Hydroquinone + Fumarate (R02164, EC 1.3.5.1). Catalysed by succinate dehydrogenase flavoprotein subunit: sdhA (DK55_1845); succinate dehydrogenase iron-sulfur subunit: DK55_1844; succinate dehydrogenase cytochrome b subunit: sdhC (DK55_1847); succinate dehydrogenase membrane anchor subunit: sdhD (DK55_1846).
9. Fumarate <=> (S)-Malate. (S)-Malate <=> Fumarate + H2O (R01082, EC 4.2.1.2). Catalysed by fumarate hydratase, class I: DK55_964; fumarate hydratase, class II: fumC (DK55_2183).
10. (S)-Malate <=> Oxaloacetate. (S)-Malate + NAD+ <=> Oxaloacetate + NADH + H+ (R00342, EC 1.1.1.37). Catalysed by malate dehydrogenase: mdh (DK55_1869).

## Tetrahydrofolate biosynthesis, GTP => THF (module M00126, complete in this genome)
1. GTP <=> Formamidopyrimidine nucleoside triphosphate. GTP + H2O <=> Formamidopyrimidine nucleoside triphosphate (R00428, EC 3.5.4.16). Catalysed by GTP cyclohydrolase IA: folE (DK55_1080).
2. Formamidopyrimidine nucleoside triphosphate <=> 2,5-Diaminopyrimidine nucleoside triphosphate. Formamidopyrimidine nucleoside triphosphate + H2O <=> 2,5-Diaminopyrimidine nucleoside triphosphate + Formate (R05046, EC 3.5.4.16). Catalysed by GTP cyclohydrolase IA: folE.
3. 2,5-Diaminopyrimidine nucleoside triphosphate <=> 2,5-Diamino-6-(5'-triphosphoryl-3',4'-trihydroxy-2'-oxopentyl)-amino-4-oxopyrimidine (R05048, EC 3.5.4.16). Catalysed by GTP cyclohydrolase IA: folE.
4. 2,5-Diamino-6-(5'-triphosphoryl-3',4'-trihydroxy-2'-oxopentyl)-amino-4-oxopyrimidine <=> 7,8-Dihydroneopterin 3'-triphosphate. 7,8-Dihydroneopterin 3'-triphosphate + H2O <=> 2,5-Diamino-6-(5'-triphosphoryl-3',4'-trihydroxy-2'-oxopentyl)-amino-4-oxopyrimidine (R04639, EC 3.5.4.16). Catalysed by GTP cyclohydrolase IA: folE.
5. 7,8-Dihydroneopterin 3'-triphosphate <=> Dihydroneopterin phosphate. Reaction R04638. No gene is listed for this step.
6. Dihydroneopterin phosphate <=> 7,8-Dihydroneopterin. Reaction R04621. No gene is listed for this step.
  Alternative to steps 5-6: 7,8-Dihydroneopterin 3'-triphosphate <=> 7,8-Dihydroneopterin. 7,8-Dihydroneopterin 3'-triphosphate + 3 H2O <=> 7,8-Dihydroneopterin + 3 Orthophosphate (R04620, EC 3.1.3.1). Catalysed by alkaline phosphatase: phoA (DK55_1200).
7. 7,8-Dihydroneopterin <=> 6-(Hydroxymethyl)-7,8-dihydropterin. 7,8-Dihydroneopterin <=> Glycolaldehyde + 6-(Hydroxymethyl)-7,8-dihydropterin (R03504, EC 4.1.2.25). Catalysed by 7,8-dihydroneopterin aldolase/epimerase/oxygenase: folB (DK55_1035).
8. 6-(Hydroxymethyl)-7,8-dihydropterin <=> 6-Hydroxymethyl-7,8-dihydropterin diphosphate. ATP + 6-(Hydroxymethyl)-7,8-dihydropterin <=> AMP + 6-Hydroxymethyl-7,8-dihydropterin diphosphate (R03503, EC 2.7.6.3). Catalysed by 2-amino-4-hydroxy-6-hydroxymethyldihydropteridine diphosphokinase: folK (DK55_1036).
9. From the product of step 7: 6-(Hydroxymethyl)-7,8-dihydropterin <=> Dihydropteroate. 6-(Hydroxymethyl)-7,8-dihydropterin + 4-Aminobenzoate <=> Dihydropteroate + H2O (R03066, EC 2.5.1.15). Catalysed by dihydropteroate synthase: folP (DK55_1034).
10. From the product of step 8: 6-Hydroxymethyl-7,8-dihydropterin diphosphate <=> Dihydropteroate. 6-Hydroxymethyl-7,8-dihydropterin diphosphate + 4-Aminobenzoate <=> Diphosphate + Dihydropteroate (R03067, EC 2.5.1.15). Catalysed by dihydropteroate synthase: folP.
11. Dihydropteroate <=> Dihydrofolate. ATP + Dihydropteroate + L-Glutamate <=> ADP + Orthophosphate + Dihydrofolate (R02237, EC 6.3.2.12, 6.3.2.17). Catalysed by dihydrofolate synthase / folylpolyglutamate synthase: folC (DK55_2037).
12. Dihydrofolate <=> Tetrahydrofolate. Tetrahydrofolate + NAD+ <=> Dihydrofolate + NADH + H+ (R00936, EC 1.5.1.3). Catalysed by dihydrofolate reductase: DK55_1384. Alternatively: Tetrahydrofolate + NADP+ <=> Dihydrofolate + NADPH + H+ (R00939, EC 1.5.1.3). Catalysed by dihydrofolate reductase: DK55_1384.

## Pentose phosphate pathway (Pentose phosphate cycle) (module M00004, complete in this genome)
1. beta-D-Glucose 6-phosphate <=> D-Glucono-1,5-lactone 6-phosphate. beta-D-Glucose 6-phosphate + NADP+ <=> D-Glucono-1,5-lactone 6-phosphate + NADPH + H+ (R02736, EC 1.1.1.363, 1.1.1.49). Catalysed by glucose-6-phosphate 1-dehydrogenase: zwf (DK55_2447). Alternatively: beta-D-Glucose 6-phosphate + NAD+ <=> D-Glucono-1,5-lactone 6-phosphate + NADH + H+ (R10907, EC 1.1.1.363). Catalysed by glucose-6-phosphate 1-dehydrogenase: zwf.
2. D-Glucono-1,5-lactone 6-phosphate <=> 6-Phospho-D-gluconate. D-Glucono-1,5-lactone 6-phosphate + H2O <=> 6-Phospho-D-gluconate (R02035, EC 3.1.1.31). Catalysed by 6-phosphogluconolactonase: pgl (DK55_2446).
3. 6-Phospho-D-gluconate <=> D-Ribulose 5-phosphate. 6-Phospho-D-gluconate + NADP+ <=> D-Ribulose 5-phosphate + CO2 + NADPH + H+ (R01528, EC 1.1.1.44). Catalysed by 6-phosphogluconate dehydrogenase: gnd (DK55_2106). Alternatively: 6-Phospho-D-gluconate + NAD+ <=> D-Ribulose 5-phosphate + CO2 + NADH + H+ (R10221, EC 1.1.1.343). Catalysed by 6-phosphogluconate dehydrogenase: gnd.
4. D-Ribulose 5-phosphate <=> D-Xylulose 5-phosphate (R01529, EC 5.1.3.1). Catalysed by ribulose-phosphate 3-epimerase: rpe (DK55_862).
5. From the product of step 3: D-Ribulose 5-phosphate <=> D-Ribose 5-phosphate. D-Ribose 5-phosphate <=> D-Ribulose 5-phosphate (R01056, EC 5.3.1.6). Catalysed by ribose 5-phosphate isomerase A: rpiA (DK55_1015).
6. D-Ribose 5-phosphate + D-Xylulose 5-phosphate <=> Sedoheptulose 7-phosphate + D-Glyceraldehyde 3-phosphate. Sedoheptulose 7-phosphate + D-Glyceraldehyde 3-phosphate <=> D-Ribose 5-phosphate + D-Xylulose 5-phosphate (R01641, EC 2.2.1.1). Catalysed by transketolase: tkt (DK55_1689).
7. Sedoheptulose 7-phosphate + D-Glyceraldehyde 3-phosphate <=> D-Erythrose 4-phosphate + D-Fructose 6-phosphate (R08575, EC 2.2.1.2). Catalysed by transaldolase: fsa (DK55_1754).
8. D-Erythrose 4-phosphate + D-Xylulose 5-phosphate <=> D-Fructose 6-phosphate + D-Glyceraldehyde 3-phosphate. D-Fructose 6-phosphate + D-Glyceraldehyde 3-phosphate <=> D-Erythrose 4-phosphate + D-Xylulose 5-phosphate (R01067, EC 2.2.1.1). Catalysed by transketolase: tkt.
9. D-Fructose 6-phosphate <=> alpha-D-Glucose 6-phosphate. alpha-D-Glucose 6-phosphate <=> D-Fructose 6-phosphate (R13199, EC 5.3.1.9). Catalysed by glucose-6-phosphate isomerase: DK55_336.
10. alpha-D-Glucose 6-phosphate <=> beta-D-Glucose 6-phosphate (R02739, EC 5.3.1.9). Catalysed by glucose-6-phosphate isomerase: DK55_336.

## Valine/isoleucine biosynthesis, pyruvate => valine / 2-oxobutanoate => isoleucine (module M00019, complete in this genome)
1. Pyruvate <=> (S)-2-Acetolactate. (S)-2-Acetolactate + CO2 <=> 2 Pyruvate (R00226, EC 2.2.1.6). Catalysed by acetolactate synthase I/II/III large subunit: ilvB (DK55_1376), DK55_2282; acetolactate synthase I/III small subunit: ilvN (DK55_1375).
2. (S)-2-Acetolactate <=> 3-Hydroxy-3-methyl-2-oxobutanoic acid (R05071, EC 1.1.1.86). Catalysed by ketol-acid reductoisomerase: ilvC (DK55_1369).
3. 3-Hydroxy-3-methyl-2-oxobutanoic acid => (R)-2,3-Dihydroxy-3-methylbutanoate. (R)-2,3-Dihydroxy-3-methylbutanoate + NADP+ <=> 3-Hydroxy-3-methyl-2-oxobutanoic acid + NADPH + H+ (R04440, EC 1.1.1.86). Catalysed by ketol-acid reductoisomerase: ilvC.
  Alternative to steps 2-3: (S)-2-Acetolactate => (R)-2,3-Dihydroxy-3-methylbutanoate. (R)-2,3-Dihydroxy-3-methylbutanoate + NADP+ <=> (S)-2-Acetolactate + NADPH + H+ (R04439, EC 1.1.1.86). Catalysed by ketol-acid reductoisomerase: ilvC.
4. (R)-2,3-Dihydroxy-3-methylbutanoate <=> 3-Methyl-2-oxobutanoic acid. (R)-2,3-Dihydroxy-3-methylbutanoate <=> 3-Methyl-2-oxobutanoic acid + H2O (R04441, EC 4.2.1.9). Catalysed by dihydroxy-acid dehydratase: ilvD (DK55_117).
5. 3-Methyl-2-oxobutanoic acid <=> L-Valine. L-Valine + 2-Oxoglutarate <=> 3-Methyl-2-oxobutanoic acid + L-Glutamate (R01214, EC 2.6.1.42). Catalysed by branched-chain amino acid aminotransferase: DK55_2547.
6. New starting compound: 2-Oxobutanoate <=> (S)-2-Aceto-2-hydroxybutanoate. Pyruvate + 2-Oxobutanoate <=> (S)-2-Aceto-2-hydroxybutanoate + CO2 (R08648, EC 2.2.1.6). Catalysed by acetolactate synthase I/II/III large subunit: ilvB, DK55_2282; acetolactate synthase I/III small subunit: ilvN.
7. (S)-2-Aceto-2-hydroxybutanoate <=> (R)-3-Hydroxy-3-methyl-2-oxopentanoate (R05069, EC 1.1.1.86). Catalysed by ketol-acid reductoisomerase: ilvC.
8. (R)-3-Hydroxy-3-methyl-2-oxopentanoate => (R)-2,3-Dihydroxy-3-methylpentanoate. (R)-2,3-Dihydroxy-3-methylpentanoate + NADP+ <=> (R)-3-Hydroxy-3-methyl-2-oxopentanoate + NADPH + H+ (R05068, EC 1.1.1.86). Catalysed by ketol-acid reductoisomerase: ilvC.
9. (R)-2,3-Dihydroxy-3-methylpentanoate <=> (S)-3-Methyl-2-oxopentanoic acid. (R)-2,3-Dihydroxy-3-methylpentanoate <=> (S)-3-Methyl-2-oxopentanoic acid + H2O (R05070, EC 4.2.1.9). Catalysed by dihydroxy-acid dehydratase: ilvD.
10. (S)-3-Methyl-2-oxopentanoic acid <=> L-Isoleucine. L-Isoleucine + 2-Oxoglutarate <=> (S)-3-Methyl-2-oxopentanoic acid + L-Glutamate (R02199, EC 2.6.1.42). Catalysed by branched-chain amino acid aminotransferase: DK55_2547.

## De novo purine biosynthesis, PRPP + glutamine => IMP (module M00048, complete in this genome)
1. 5-Phospho-alpha-D-ribose 1-diphosphate + L-Glutamine <=> 5-Phosphoribosylamine. 5-Phosphoribosylamine + Diphosphate + L-Glutamate <=> L-Glutamine + 5-Phospho-alpha-D-ribose 1-diphosphate + H2O (R01072, EC 2.4.2.14). Catalysed by amidophosphoribosyltransferase: purF (DK55_481).
2. 5-Phosphoribosylamine <=> 5'-Phosphoribosylglycinamide. ATP + 5-Phosphoribosylamine + Glycine <=> ADP + Orthophosphate + 5'-Phosphoribosylglycinamide (R04144, EC 6.3.4.13). Catalysed by phosphoribosylamine---glycine ligase: purD (DK55_451).
3. 5'-Phosphoribosylglycinamide <=> 5'-Phosphoribosyl-N-formylglycinamide. 10-Formyltetrahydrofolate + 5'-Phosphoribosylglycinamide <=> Tetrahydrofolate + 5'-Phosphoribosyl-N-formylglycinamide (R04325, EC 2.1.2.2). Catalysed by phosphoribosylglycinamide formyltransferase 1: purN (DK55_729).
4. 5'-Phosphoribosyl-N-formylglycinamide <=> 2-(Formamido)-N1-(5'-phosphoribosyl)acetamidine. ATP + 5'-Phosphoribosyl-N-formylglycinamide + L-Glutamine + H2O <=> ADP + Orthophosphate + 2-(Formamido)-N1-(5'-phosphoribosyl)acetamidine + L-Glutamate (R04463, EC 6.3.5.3). Catalysed by phosphoribosylformylglycinamidine synthase subunit PurS: purS (DK55_855); phosphoribosylformylglycinamidine synthase subunit PurQ / glutaminase: purQ (DK55_854); phosphoribosylformylglycinamidine synthase subunit PurL: purL (DK55_851).
5. 2-(Formamido)-N1-(5'-phosphoribosyl)acetamidine <=> Aminoimidazole ribotide. ATP + 2-(Formamido)-N1-(5'-phosphoribosyl)acetamidine <=> ADP + Orthophosphate + Aminoimidazole ribotide (R04208, EC 6.3.3.1). Catalysed by phosphoribosylformylglycinamidine cyclo-ligase: purM (DK55_730).
6. Aminoimidazole ribotide <=> 5-Carboxyamino-1-(5-phospho-D-ribosyl)imidazole. ATP + Aminoimidazole ribotide + HCO3- <=> ADP + Orthophosphate + 5-Carboxyamino-1-(5-phospho-D-ribosyl)imidazole (R07404, EC 6.3.4.18). Catalysed by 5-(carboxyamino)imidazole ribonucleotide synthase: purK (DK55_1706).
7. 5-Carboxyamino-1-(5-phospho-D-ribosyl)imidazole <=> 1-(5-Phospho-D-ribosyl)-5-amino-4-imidazolecarboxylate (R07405, EC 5.4.99.18). Catalysed by 5-(carboxyamino)imidazole ribonucleotide mutase: purE (DK55_1705).
8. 1-(5-Phospho-D-ribosyl)-5-amino-4-imidazolecarboxylate <=> 1-(5'-Phosphoribosyl)-5-amino-4-(N-succinocarboxamide)-imidazole. ATP + 1-(5-Phospho-D-ribosyl)-5-amino-4-imidazolecarboxylate + L-Aspartate <=> ADP + Orthophosphate + 1-(5'-Phosphoribosyl)-5-amino-4-(N-succinocarboxamide)-imidazole (R04591, EC 6.3.2.6). Catalysed by phosphoribosylaminoimidazole-succinocarboxamide synthase: purC (DK55_856).
9. 1-(5'-Phosphoribosyl)-5-amino-4-(N-succinocarboxamide)-imidazole <=> 1-(5'-Phosphoribosyl)-5-amino-4-imidazolecarboxamide. 1-(5'-Phosphoribosyl)-5-amino-4-(N-succinocarboxamide)-imidazole <=> Fumarate + 1-(5'-Phosphoribosyl)-5-amino-4-imidazolecarboxamide (R04559, EC 4.3.2.2). Catalysed by adenylosuccinate lyase: purB (DK55_861).
10. 1-(5'-Phosphoribosyl)-5-amino-4-imidazolecarboxamide <=> 1-(5'-Phosphoribosyl)-5-formamido-4-imidazolecarboxamide. 10-Formyltetrahydrofolate + 1-(5'-Phosphoribosyl)-5-amino-4-imidazolecarboxamide <=> Tetrahydrofolate + 1-(5'-Phosphoribosyl)-5-formamido-4-imidazolecarboxamide (R04560, EC 2.1.2.3). Catalysed by phosphoribosylaminoimidazolecarboxamide formyltransferase / IMP cyclohydrolase: purH (DK55_1765).
11. 1-(5'-Phosphoribosyl)-5-formamido-4-imidazolecarboxamide <=> IMP. IMP + H2O <=> 1-(5'-Phosphoribosyl)-5-formamido-4-imidazolecarboxamide (R01127, EC 3.5.4.10). Catalysed by phosphoribosylaminoimidazolecarboxamide formyltransferase / IMP cyclohydrolase: purH.

## Histidine biosynthesis, PRPP => histidine (module M00026, complete in this genome)
1. 5-Phospho-alpha-D-ribose 1-diphosphate <=> 1-(5-Phospho-D-ribosyl)-ATP. 1-(5-Phospho-D-ribosyl)-ATP + Diphosphate <=> ATP + 5-Phospho-alpha-D-ribose 1-diphosphate (R01071, EC 2.4.2.17). Catalysed by ATP phosphoribosyltransferase: hisG (DK55_2180); ATP phosphoribosyltransferase regulatory subunit: DK55_2179.
2. 1-(5-Phospho-D-ribosyl)-ATP <=> Phosphoribosyl-AMP. 1-(5-Phospho-D-ribosyl)-ATP + H2O <=> Phosphoribosyl-AMP + Diphosphate (R04035, EC 3.6.1.31). Catalysed by phosphoribosyl-ATP pyrophosphohydrolase: hisE (DK55_2020).
3. Phosphoribosyl-AMP <=> 5-(5-Phospho-D-ribosylaminoformimino)-1-(5-phosphoribosyl)-imidazole-4-carboxamide. Phosphoribosyl-AMP + H2O <=> 5-(5-Phospho-D-ribosylaminoformimino)-1-(5-phosphoribosyl)-imidazole-4-carboxamide (R04037, EC 3.5.4.19). Catalysed by phosphoribosyl-AMP cyclohydrolase: DK55_1081.
4. 5-(5-Phospho-D-ribosylaminoformimino)-1-(5-phosphoribosyl)-imidazole-4-carboxamide <=> N-(5'-Phospho-D-1'-ribulosylformimino)-5-amino-1-(5''-phospho-D-ribosyl)-4-imidazolecarboxamide (R04640, EC 5.3.1.16). Catalysed by phosphoribosylformimino-5-aminoimidazole carboxamide ribotide isomerase: hisA (DK55_2018).
5. N-(5'-Phospho-D-1'-ribulosylformimino)-5-amino-1-(5''-phospho-D-ribosyl)-4-imidazolecarboxamide <=> D-erythro-1-(Imidazol-4-yl)glycerol 3-phosphate. N-(5'-Phospho-D-1'-ribulosylformimino)-5-amino-1-(5''-phospho-D-ribosyl)-4-imidazolecarboxamide + L-Glutamine <=> D-erythro-1-(Imidazol-4-yl)glycerol 3-phosphate + 1-(5'-Phosphoribosyl)-5-amino-4-imidazolecarboxamide + L-Glutamate (R04558, EC 4.3.2.10). Catalysed by imidazole glycerol-phosphate synthase subunit HisF: hisF (DK55_2019); imidazole glycerol-phosphate synthase subunit HisH: hisH (DK55_2017).
6. D-erythro-1-(Imidazol-4-yl)glycerol 3-phosphate <=> 3-(Imidazol-4-yl)-2-oxopropyl phosphate. D-erythro-1-(Imidazol-4-yl)glycerol 3-phosphate <=> 3-(Imidazol-4-yl)-2-oxopropyl phosphate + H2O (R03457, EC 4.2.1.19). Catalysed by imidazoleglycerol-phosphate dehydratase: DK55_2015.
7. 3-(Imidazol-4-yl)-2-oxopropyl phosphate <=> L-Histidinol phosphate. L-Histidinol phosphate + 2-Oxoglutarate <=> 3-(Imidazol-4-yl)-2-oxopropyl phosphate + L-Glutamate (R03243, EC 2.6.1.9). Catalysed by histidinol-phosphate aminotransferase: hisC (DK55_1923), DK55_660.
